Benzoate degradation - Escherichia coli O55:H7 CB9615 (EPEC)
KEGG pathway eok00362
Organism: Escherichia coli O55:H7 CB9615 (EPEC) (Prokaryotes > Bacteria > Enterobacteria > Escherichia)
The steps and any description are KEGG's general ones. This genome's genes are matched to them by orthology.
Class: Metabolism > Xenobiotics biodegradation and metabolism

[Reactions]
* Cyclohexane-1-carboxylate => trans-4-Hydroxycyclohexanecarboxylate. Cyclohexane-1-carboxylate + 2 Reduced ferredoxin + Oxygen + 2 H+ <=> trans-4-Hydroxycyclohexanecarboxylate + 2 Oxidized ferredoxin + H2O (R13327, EC 1.14.15.40). Catalysed by 3-phenylpropionate/trans-cinnamate dioxygenase ferredoxin reductase component: hcaD (G2583_3072); ferredoxin, 2Fe-2S: fdx (G2583_3055).
* 2-Hydroxy-2,4-pentadienoate => 4-Hydroxy-2-oxopentanoate. 2-Hydroxy-2,4-pentadienoate + H2O <=> 4-Hydroxy-2-oxopentanoate (R02601, EC 4.2.1.80). Catalysed by 2-keto-4-pentenoate hydratase: mhpD (G2583_0463).
* 4-Hydroxy-2-oxopentanoate => Acetaldehyde + Pyruvate. Acetaldehyde + Pyruvate <=> 4-Hydroxy-2-oxopentanoate (R00750, EC 4.1.3.39). Catalysed by 4-hydroxy 2-oxovalerate aldolase: mhpE (G2583_0465).
* Acetaldehyde <=> Acetyl-CoA. Acetaldehyde + CoA + NAD+ <=> Acetyl-CoA + NADH + H+ (R00228, EC 1.2.1.10). Catalysed by acetaldehyde dehydrogenase: mhpF (G2583_0464).
* 2-Hydroxymuconate <=> gamma-Oxalocrotonate (R03966, EC 5.3.2.6). Catalysed by 4-oxalocrotonate tautomerase: pptA (G2583_1823).
* 3-Oxoadipyl-CoA => Succinyl-CoA + Acetyl-CoA. Succinyl-CoA + Acetyl-CoA <=> CoA + 3-Oxoadipyl-CoA (R00829, EC 2.3.1.16). Catalysed by acetyl-CoA acyltransferase: fadI (G2583_2878), fadA (G2583_4643).
* 3-Hydroxypimeloyl-CoA => 3-Oxopimeloyl-CoA. 3-Hydroxypimeloyl-CoA + NAD+ <=> 3-Oxopimeloyl-CoA + NADH + H+ (R05305, EC 1.1.1.35). Catalysed by 3-hydroxyacyl-CoA dehydrogenase / enoyl-CoA hydratase / 3-hydroxybutyryl-CoA epimerase: fadJ (G2583_2877); 3-hydroxyacyl-CoA dehydrogenase / enoyl-CoA hydratase / 3-hydroxybutyryl-CoA epimerase / enoyl-CoA isomerase: fadB (G2583_4644).
* 3-Oxopimeloyl-CoA => Glutaryl-CoA. 3-Oxopimeloyl-CoA + CoA <=> Glutaryl-CoA + Acetyl-CoA (R05586, EC 2.3.1.16). Catalysed by acetyl-CoA acyltransferase: fadI, fadA.
* Crotonoyl-CoA => (S)-3-Hydroxybutanoyl-CoA. (S)-3-Hydroxybutanoyl-CoA <=> Crotonoyl-CoA + H2O (R03026, EC 4.2.1.17). Catalysed by 3-hydroxyacyl-CoA dehydrogenase / enoyl-CoA hydratase / 3-hydroxybutyryl-CoA epimerase: fadJ; 3-hydroxyacyl-CoA dehydrogenase / enoyl-CoA hydratase / 3-hydroxybutyryl-CoA epimerase / enoyl-CoA isomerase: fadB.
* Acetoacetyl-CoA => Acetyl-CoA. 2 Acetyl-CoA <=> CoA + Acetoacetyl-CoA (R00238, EC 2.3.1.16, 2.3.1.9). Catalysed by acetyl-CoA C-acetyltransferase: yqeF (G2583_3501); acetyl-CoA acyltransferase: fadI, fadA.
* 3-Hydroxybenzoate => 2,5-Dihydroxybenzoate. 3-Hydroxybenzoate + Oxygen + NADH + H+ <=> 2,5-Dihydroxybenzoate + NAD+ + H2O (R02589, EC 1.14.13.24). Catalysed by 3-hydroxybenzoate 6-monooxygenase: G2583_2678.

[Compounds on the reference map, across all species]
Pyruvate; Acetyl-CoA; Oxaloacetate; Acetaldehyde; Catechol; Succinyl-CoA; Phenol; 4-Hydroxybenzoate; Benzoate; 2,3-Dihydroxybenzoate; 3,4-Dihydroxybenzoate; Acetoacetyl-CoA; Benzoyl-CoA; Glutaryl-CoA; Hydroquinone; 3-Hydroxybenzoate; 2-Hydroxy-2,4-pentadienoate; 2,5-Dihydroxybenzoate; 2-Hydroxymuconate semialdehyde; 3-Oxoadipate; Crotonoyl-CoA; Pimeloyl-CoA; (S)-3-Hydroxybutanoyl-CoA; 3-Carboxy-cis,cis-muconate; 2-Carboxy-2,5-dihydro-5-oxofuran-2-acetate; Benzene; Resorcinol; 2-Maleylacetate; 3-Oxoadipyl-CoA; Glutaconyl-1-CoA; cis,cis-Muconate; 2-Hydroxymuconate; 4-Methoxybenzoate; Benzene-1,2,4-triol; 4-Hydroxybenzoyl-CoA; gamma-Oxalocrotonate; 2-Oxo-2,3-dihydrofuran-5-acetate; 4-Hydroxy-2-oxopentanoate; 2-Pyrone-4,6-dicarboxylate; 3-Hydroxy-cis,cis-muconate; 4-Oxocyclohexanecarboxylate; cis-1,2-Dihydrobenzene-1,2-diol; 4-Carboxy-4-hydroxy-2-oxoadipate; (1E,3E)-4-Hydroxybuta-1,3-diene-1,2,4-tricarboxylate; trans-4-Hydroxycyclohexanecarboxylate; (1E)-4-Oxobut-1-ene-1,2,4-tricarboxylate; 3-Carboxy-2-hydroxymuconate semialdehyde; 4-Carboxy-2-hydroxymuconate semialdehyde; 3-Carboxy-2,5-dihydro-5-oxofuran-2-acetate; 2-Hydroxy-2-hydropyrone-4,6-dicarboxylate; Parapyruvate; 4-Methylene-2-oxoglutarate; (1R,6S)-1,6-Dihydroxycyclohexa-2,4-diene-1-carboxylate; Cyclohexa-1,5-diene-1-carbonyl-CoA; 2-Aminobenzenesulfonate; 3-Sulfocatechol; 3-Hydroxypimeloyl-CoA; 3-Oxopimeloyl-CoA; 6-Carboxyhex-2-enoyl-CoA; 6-Hydroxycyclohex-1-ene-1-carbonyl-CoA; Cyclohexa-2,5-diene-1-carbonyl-CoA; Cyclohexa-1,4-diene-1-carbonyl-CoA; Cyclohex-1-ene-1-carbonyl-CoA; 2-Hydroxycyclohexane-1-carbonyl-CoA; 2-Oxocyclohexane-1-carbonyl-CoA; 6-Oxocyclohex-1-ene-1-carbonyl-CoA; Cyclohexane-1-carboxylate; Cyclohexane-1-carbonyl-CoA; 5-Carboxy-2-pentenoyl-CoA; (S)-5-Oxo-2,5-dihydrofuran-2-acetate; 3,4-Didehydroadipyl-CoA; 3,4-Didehydroadipyl-CoA semialdehyde; 2,3-Epoxy-2,3-dihydrobenzoyl-CoA; 2,6-Dihydroxybenzoate; cis-4-Hydroxycyclohexane-1-carboxylate; 4-Oxocyclohex-2-ene-1-carboxylate; 4-Oxocyclohex-2,5-dienecarboxylate

[Related pathways]
* Glycolysis / Gluconeogenesis; Citrate cycle (TCA cycle); Tyrosine metabolism; Phenylalanine metabolism; Chlorocyclohexane and chlorobenzene degradation; Aminobenzoate degradation; Folate biosynthesis
